Path2Models BMID000000142179: Valine, leucine and isoleucine degradation
Organism: Propionibacterium acidipropionici (strain ATCC 4875 / DSM 20272 / JCM 6432 / NBRC 12425 / NCIMB 8070)
17 reactions and 18 genes.
The model assigns no subsystems; reactions are grouped by the KEGG pathway of their KEGG reaction, so a group may be only a fragment of its pathway. Arrows are two-way because the pipeline did not curate directions.

1. 3-Hydroxyisopentyl-CoA hydro-lyase (MNXR5605_i), EC 4.2.1.17
   H2O + 3-methylbut-2-enoyl-CoA <=> 3-hydroxyisovaleryl-CoA  (intracellular)
   Genes: PACID_26100
   KEGG R04137

2. (2S,3S)-3-Hydroxy-2-methylbutanoyl-CoA hydro-liase (MNXR1873_i), EC 4.2.1.17
   H2O + 2-methylbut-2-enoyl-CoA <=> (2S,3S)-3-hydroxy-2-methylbutanoyl-CoA(4-)  (intracellular)
   Genes: PACID_26100
   KEGG R04204

3. (R)-Methylmalonyl-CoA CoA-carbonylmutase (MNXR3604_i), EC 5.4.99.2
   succinyl-CoA(5-) <=> (R)-methylmalonyl-CoA(5-)  (intracellular)
   Genes: PACID_11200 or PACID_11210
   KEGG R00833

4. Methylmalonyl-CoA epimerase (MNXR3601_i), EC 5.1.99.1
   (R)-methylmalonyl-CoA(5-) <=> (S)-methylmalonyl-CoA(5-)  (intracellular)
   Genes: PACID_19260
   KEGG R02765

5. Propanoyl-CoA:carbon-dioxide ligase (ADP-forming) (MNXR4384_i), EC 6.4.1.3
   H(+) + (S)-methylmalonyl-CoA(5-) + ADP + phosphate <=> ATP + bicarbonate + propionyl-CoA(4-)  (intracellular)
   Genes: PACID_24180
   KEGG R01859

6. (S)-Methylmalonate semialdehyde:NAD+ oxidoreductase (CoA-propanoylating) (MNXR3609_i), EC 1.2.1.27
   CoA + NAD(+) + (S)-methylmalonate semialdehyde <=> NADH(2-) + CO(2) + propionyl-CoA(4-)  (intracellular)
   Genes: PACID_01320 or PACID_34160
   KEGG R00935

7. R07603 (MNXR60447_i), EC 1.2.4.4
   2 H(+) + (S)-3-methyl-2-oxovalerate + Thiamine diphosphate <=> CO(2) + 2-Methyl-1-hydroxybutyl-TPP  (intracellular)
   Genes: PACID_16890 or PACID_24290
   KEGG R07603

8. R07604 (MNXR60448_i), EC 1.2.4.4
   H(+) + [Dihydrolipoyllysine-residue (2-methylpropanoyl)transferase] S-(2-methylbutanoyl)dihydrolipoyllysine + Thiamine diphosphate <=> 2-Methyl-1-hydroxybutyl-TPP + Enzyme N6-(lipoyl)lysine  (intracellular)
   Genes: PACID_16890 or PACID_24290
   KEGG R07604

9. enzyme N6-(dihydrolipoyl)lysine:NAD+ oxidoreductase (MNXR60456_i), EC 1.8.1.4
   H(+) + NADH(2-) + Enzyme N6-(lipoyl)lysine <=> dihydrolipoylprotein + NAD(+)  (intracellular)
   Genes: PACID_16890 or PACID_24290 or PACID_12130 or PACID_19760 or PACID_26150 or PACID_26160 or PACID_15020 or PACID_31100 or PACID_31110 or PACID_31120
   KEGG R07618

10. (S)-2-methylbutanoyl-CoA:enzyme N6-(dihydrolipoyl)lysine S-(2-methylbutanoyl)transferase (MNXR59455_i), EC 2.3.1.168
   dihydrolipoylprotein + 2-methylbutanoyl-CoA <=> CoA + [Dihydrolipoyllysine-residue (2-methylpropanoyl)transferase] S-(2-methylbutanoyl)dihydrolipoyllysine  (intracellular)
   Genes: PACID_16890 or PACID_24290
   KEGG R03174

11. L-leucine:NAD+ oxidoreductase (deaminating) (MNXR5732_i), EC 1.4.1.9
   H(+) + NADH(2-) + NH4(+) + 4-methyl-2-oxopentanoate <=> L-leucine zwitterion + H2O + NAD(+)  (intracellular)
   Genes: PACID_20590
   KEGG R01088

12. L-Leucine:2-oxoglutarate aminotransferase (MNXR31792_i), EC 2.6.1.42, 2.6.1.6, 2.6.1.67
   4-methyl-2-oxopentanoate + L-glutamate <=> L-leucine zwitterion + 2-oxoglutarate  (intracellular)
   Genes: PACID_20590
   KEGG R01090

13. L-Valine:2-oxoglutarate aminotransferase (MNXR32586_i), EC 2.6.1.42, 2.6.1.6
   3-methyl-2-oxobutanoate + L-glutamate <=> L-valine zwitterion + 2-oxoglutarate  (intracellular)
   Genes: PACID_20590
   KEGG R01214

14. L-Isoleucine:2-oxoglutarate aminotransferase (MNXR31743_i), EC 2.6.1.42, 2.6.1.67
   2-oxoglutarate + L-isoleucine zwitterion <=> (S)-3-methyl-2-oxovalerate + L-glutamate  (intracellular)
   Genes: PACID_20590
   KEGG R02199

15. L-Isoleucine:oxygen oxidoreductase (deaminating) (MNXR5949_i), EC 1.4.3.2
   H2O + L-isoleucine zwitterion + dioxygen <=> NH4(+) + hydrogen peroxide + (S)-3-methyl-2-oxovalerate  (intracellular)
   Genes: PACID_20590
   KEGG R02197

16. L-Valine:NAD+ oxidoreductase(deaminating) (MNXR14818_i), EC 1.4.1.23, 1.4.1.9
   H(+) + NADH(2-) + NH4(+) + 3-methyl-2-oxobutanoate <=> L-valine zwitterion + H2O + NAD(+)  (intracellular)
   Genes: PACID_20590
   KEGG R01434

17. (S)-3-Hydroxyisobutyryl-CoA hydro-lyase (MNXR32870_i), EC 4.2.1.17
   H2O + methacrylyl-CoA <=> (S)-3-hydroxyisobutyryl-CoA  (intracellular)
   Genes: PACID_26100
   KEGG R04224